shikimate degradation I in Hyphomicrobium nitrativorans
Subsystem of Hyphomicrobium-nitrativorans (paromita98/RECONSTRUCTION-OF-GENOME-SCALE-METABOLIC-MODEL), a genome-scale metabolic model of Hyphomicrobium nitrativorans. It holds 3 reactions and 1 gene.

1. Quinate:pyrroloquinoline-quinone 3-oxidoreductase (rxn01364_c0), EC 1.1.5.8
   Pyrroloquinoline-quinone + Quinate => PQQH2 + 5-Dehydroquinate  (cytosol)
   Genes: NC_022997_1_297051_298895
   KEGG R01873; MetaNetX MNXR103395

2. Shikimate:pyrroloquinoline-quinone 3-oxidoreductase (rxn01742_c0), EC 1.1.5.8
   Pyrroloquinoline-quinone + Shikimate => PQQH2 + 3-Dehydroshikimate  (cytosol)
   Genes: NC_022997_1_297051_298895
   KEGG R02415; MetaNetX MNXR107490

3. quinate:quinone 3-oxidoreductase (rxn16165_c0), EC 1.1.5.8
   Quinate + C15602 => 5-Dehydroquinate + Reduced quinone  (cytosol)
   Genes: NC_022997_1_297051_298895